Toluene degradation in Nostoc sp. (strain PCC 7120 / UTEX 2576)
Subsystem of Path2Models BMID000000140330, a genome-scale metabolic model of Nostoc sp. (strain PCC 7120 / UTEX 2576). It holds 2 reactions and 4 genes.
The model assigns no subsystems; reactions are grouped by the KEGG pathway of their KEGG reaction, so a group may be only a fragment of its pathway. Arrows are two-way because the pipeline did not curate directions.

1. dienelactone hydrolase, EC 3.1.1.45
   H2O + 3-Chloro-2-methyldienelactone <-> H(+) + 3-chloro-2-methyl-maleylacetate  (intracellular)
   Genes: all0955 or alr1077 or alr1362 or alr4786

2. dienelactone hydrolase, EC 3.1.1.-, 3.1.1.45
   H2O + 2-chloro-5-methyl-dienelactone <-> H(+) + 2-chloro-5-methyl-maleylacetate  (intracellular)
   Genes: all0955 or alr1077 or alr1362 or alr4786